Pentose and glucuronate interconversions in an organism or community that the file does not name
Subsystem of 1496.32061.PATRIC.KEGGprot.bhi (csbl/cdifficile_diet_interactions), a genome-scale metabolic model of an organism or community that the file does not name. It holds 8 reactions and 17 genes.
The model file names no subsystems; reactions are grouped by the subsystem or pathway that their identifiers have in BiGG, VMH, KEGG or MetaCyc, so a group may be only a fragment of its pathway.
The model names genes by KEGG entries, such as cdc:CD196_2166. These are probably homologs, not this organism's own genes.

1. 2,3-cis-polyol(DPN) dehydrogenase (C3-5) (rxn37675_c), EC 1.1.1.9
   Xylitol + NAD <=> D-Lyxulose + NADH + H+  (cytosol)
   Genes: cdc:CD196_2166 or cdc:CD196_2134 or cdc:CD196_0447 or cdc:CD196_2167

2. Xylulokinase (rxn32122_c), EC 2.7.1.17
   ATP + D-Lyxulose <=> ADP + H+ + D-Xylulose5-phosphate  (cytosol)
   Genes: cdc:CD196_2852

3. L-ribulose-5-phosphate 4-epimerase (rxn04082_c), EC 5.1.3.4
   L-ribulose-5-phosphate <=> D-Xylulose5-phosphate  (cytosol)
   Genes: cdc:CD196_0046 or cdc:CD196_2133

4. D-xylose aldose-ketose-isomerase (rxn38835_c), EC 5.3.1.5
   alpha-D-Xylose <=> D-Lyxulose  (cytosol)
   Genes: cdc:CD196_2851

5. 2-Dehydro-3-Deoxy-D-Pentonate Glycolaldehyde-Lyase (Pyruvate-Forming) (rxn01306_c), EC 4.1.2.28
   2-Dehydro-3-deoxy-D-xylonate <=> Glycolaldehyde + Pyruvate  (cytosol)
   Genes: cdc:CD196_2789 or lrs:PX52LOC_00995

6. D-Altronate Hydro-Lyase (2-Dehydro-3-Deoxy-D-Gluconate-Forming) (rxn01122_c), EC 4.2.1.7
   D-Altronate => 2-keto-3-deoxygluconate + H2O  (cytosol)
   Genes: cdf:CD630_28710 or cdc:CD196_2721 or cdf:CD630_30020 or cdc:CD196_2792

7. 2,5-dioxopentanoate:NADP+ 5-oxidoreductase (rxn00196_c), EC 1.2.1.26, 1.2.1.3
   2,5-Dioxopentanoate + H2O + NADP <=> NADPH + 2-Oxoglutarate + 2 H+  (cytosol)
   Genes: cdc:CD196_2070

8. GALU (rxn38117_c), EC 2.7.7.9
   UTP + Glucose-1-phosphate <=> PPi + UDP-glucose  (cytosol)
   Genes: cdf:CD630_34880 or cdc:CD196_2556

Genes: cdc:CD196_2166, cdc:CD196_2134, cdc:CD196_0447, cdc:CD196_2167, cdc:CD196_0046, cdc:CD196_2133, cdc:CD196_2789, lrs:PX52LOC_00995, cdf:CD630_28710, cdc:CD196_2721, cdf:CD630_30020, cdc:CD196_2792, cdc:CD196_2070, cdc:CD196_2852, cdf:CD630_34880, cdc:CD196_2556, cdc:CD196_2851